bin14.fa_assembly.RAST.mdl (vicru93/Community-scale-metabolic-modelling-in-AD): Lipopolysaccharide biosynthesis
Organism: an organism or community that the file does not name
17 reactions and 30 genes.
The model file names no subsystems; reactions are grouped by the subsystem or pathway that their identifiers have in BiGG, VMH, KEGG or MetaCyc, so a group may be only a fragment of its pathway.

reaction | equation | compartment | EC | gene rule | PMID
phosphoenolpyruvate:D-arabinose-5-phosphate C-(1-carboxyvinyl)transferase (phosphate-hydrolysing, 2-carboxy-2-oxoethyl-forming) | H2O + Phosphoenolpyruvate + D-Arabinose5-phosphate → Phosphate + 3-Deoxy-D-manno-octulosonate8-phosphate | cytosol | 4.1.2.16, 2.5.1.55 | bin14.fa_assembly.RAST.CDS.1025 and bin14.fa_assembly.RAST.CDS.1025_mRNA | -
3-Deoxy-D-manno-octulosonate-8-phosphate 8-phosphohydrolase | H2O + 3-Deoxy-D-manno-octulosonate8-phosphate → Phosphate + KDO | cytosol | 3.1.3.45 | - | -
CTP:3-deoxy-D-manno-octulosonate cytidylyltransferase | CTP + KDO → PPi + H+ + CMP-KDO | cytosol | 2.7.7.38 | bin14.fa_assembly.RAST.CDS.1147_mRNA and bin14.fa_assembly.RAST.CDS.1147 | -
CMP-3-deoxy-D-manno-oct-2-ulosonate:(KDO)-lipid IVA 3-deoxy-D-manno-oct-2-ulosonate transferase | KDO-lipid IV(A) + CMP-KDO → CMP + H+ + kdo2-lipid iva | cytosol | 2.4.99.13 | - | -
Endotoxin Synthesis (lauroyl transferase) | kdo2-lipid iva + Dodecanoyl-ACP → Lauroyl-KDO2-lipid IV(A) + ACP | cytosol | 2.3.1.241, 2.3.1.- | bin14.fa_assembly.RAST.CDS.2188 and bin14.fa_assembly.RAST.CDS.2188_mRNA | -
CMP-3-deoxy-D-manno-oct-2-ulosonate:lipid IVA 3-deoxy-D-manno-oct-2-ulosonate transferase | CMP-KDO + Lipid IV(A) → CMP + H+ + KDO-lipid IV(A) | cytosol | 2.4.99.12 | - | -
D-glycero-beta-D-manno-heptose 1,7-bisphosphate 7-phosphohydrolase | H2O + D-Glycero-D-manno-heptose1-7-bisphosphate → Phosphate + D-Glycero-D-manno-heptose1-phosphate | cytosol | 3.1.3.82 | bin14.fa_assembly.RAST.CDS.6_mRNA and bin14.fa_assembly.RAST.CDS.6 | -
D-glycero-beta-D-manno-heptose-7-phosphate aldose-ketose-isomerase | Sedoheptulose7-phosphate ⇌ D-Glycero-D-manno-heptose7-phosphate | cytosol | 5.3.1.28 | bin14.fa_assembly.RAST.CDS.178 and bin14.fa_assembly.RAST.CDS.178_mRNA | -
(R)-3-Hydroxytetradecanoly-[acyl-carrier-protein]:UDP-N-acetyl-glucosamine 3-O-(3-hydroxytetradecanoyl)transferase | UDP-N-acetylglucosamine + H+ + HMA → UDP-3-O-(beta-hydroxymyristoyl)-N-acetylglucosamine + ACP | cytosol | 2.3.1.129 | bin14.fa_assembly.RAST.CDS.536_mRNA and bin14.fa_assembly.RAST.CDS.571 and bin14.fa_assembly.RAST.CDS.571_mRNA and bin14.fa_assembly.RAST.CDS.536 | -
UDP-3-O-[(3R)-3-hydroxymyristoyl]-N-acetylglucosamine amidohydrolase | H2O + UDP-3-O-(beta-hydroxymyristoyl)-N-acetylglucosamine ⇌ Acetate + UDP-3-O-(beta-hydroxymyristoyl)-D-glucosamine | cytosol | 3.5.1.108 | bin14.fa_assembly.RAST.CDS.911 | -
(3R)-3-hydroxymyristoyl-[acyl-carrier protein]:UDP-3-O-[(3R)-3-hydroxymyristoyl]-alpha-D-glucosamine N-acetyltransferase | UDP-3-O-(beta-hydroxymyristoyl)-D-glucosamine + HMA → UDP-2,3-bis(3-hydroxytetradecanoyl)glucosamine + ACP | cytosol | 2.3.1.191 | bin14.fa_assembly.RAST.CDS.912 | -
UDP-2,3-bis(3-hydroxytetradecanoyl)glucosamine:2,3-bis-(3-hydroxytetradecanoyl)-alpha-D-glucosaminyl-1-phosphate 2,3-bis(3-hydroxytetradecanoyl)-glucosaminyltransferase | UDP-2,3-bis(3-hydroxytetradecanoyl)glucosamine + Lipid X ⇌ UDP + Lipid A disaccharide | cytosol | 2.4.1.182 | bin14.fa_assembly.RAST.CDS.221 and bin14.fa_assembly.RAST.CDS.221_mRNA and bin14.fa_assembly.RAST.CDS.163_mRNA and bin14.fa_assembly.RAST.CDS.163 | -
ATP:2,3,2',3'-tetrakis(3-hydroxytetradecanoyl)-D-glucosaminyl-beta-D-1,6-glucosaminyl-alpha-phosphate 4-O'-phosphotransferase | ATP + Lipid A disaccharide → ADP + H+ + Lipid IV(A) | cytosol | 2.7.1.130 | bin14.fa_assembly.RAST.CDS.1925_mRNA and bin14.fa_assembly.RAST.CDS.1925 | -
UDP-2,3-bis[(3R)-3-hydroxymyristoyl]-alpha-D-glucosamine 2,3-bis[(3R)-3-hydroxymyristoyl]-beta-D-glucosaminyl 1-phosphate phosphohydrolase | H2O + UDP-2,3-bis(3-hydroxytetradecanoyl)glucosamine → 2 H+ + UMP + Lipid X | cytosol | 3.6.1.54 | bin14.fa_assembly.RAST.CDS.953_mRNA and bin14.fa_assembly.RAST.CDS.953 | -
GTP:D-glycero-alpha-D-manno-heptose 1-phosphate guanylyltransferase | GTP + 1-O-phosphonato-D-glycero-alpha-D-manno-heptopyranose ⇌ PPi + GDP-D-alpha-D-heptose | cytosol | 2.7.7.71 | bin14.fa_assembly.RAST.CDS.7_mRNA and bin14.fa_assembly.RAST.CDS.7 | -
D-glycero-alpha-D-manno-heptose 7-phosphate aldose-ketose-isomerase | Sedoheptulose7-phosphate ⇌ (5R)-5-[(1R)-1-hydroxy-2-(phosphonatooxy)ethyl]-alpha-D-lyxopyranose | cytosol | 5.3.1.28 | bin14.fa_assembly.RAST.CDS.178 and bin14.fa_assembly.RAST.CDS.178_mRNA | -
ATP:D-glycero-alpha-D-manno-heptose 7-phosphate 1-phosphotransferase | ATP + (5R)-5-[(1R)-1-hydroxy-2-(phosphonatooxy)ethyl]-alpha-D-lyxopyranose ⇌ ADP + H+ + (5R)-5-[(1R)-1-hydroxy-2-(phosphonatooxy)ethyl]-1-O-phosphonato-alpha-D-lyxopyranose | cytosol | 2.7.1.168 | bin14.fa_assembly.RAST.CDS.1717 and bin14.fa_assembly.RAST.CDS.8 and bin14.fa_assembly.RAST.CDS.8_mRNA and bin14.fa_assembly.RAST.CDS.1717_mRNA | -

Genes: bin14.fa_assembly.RAST.CDS.1925_mRNA, bin14.fa_assembly.RAST.CDS.1925, bin14.fa_assembly.RAST.CDS.1025, bin14.fa_assembly.RAST.CDS.1025_mRNA, bin14.fa_assembly.RAST.CDS.6_mRNA, bin14.fa_assembly.RAST.CDS.6, bin14.fa_assembly.RAST.CDS.221, bin14.fa_assembly.RAST.CDS.221_mRNA, bin14.fa_assembly.RAST.CDS.163_mRNA, bin14.fa_assembly.RAST.CDS.163, bin14.fa_assembly.RAST.CDS.912, bin14.fa_assembly.RAST.CDS.178, bin14.fa_assembly.RAST.CDS.178_mRNA, bin14.fa_assembly.RAST.CDS.911, bin14.fa_assembly.RAST.CDS.1147_mRNA, bin14.fa_assembly.RAST.CDS.1147, bin14.fa_assembly.RAST.CDS.2188, bin14.fa_assembly.RAST.CDS.2188_mRNA, bin14.fa_assembly.RAST.CDS.536_mRNA, bin14.fa_assembly.RAST.CDS.571, bin14.fa_assembly.RAST.CDS.571_mRNA, bin14.fa_assembly.RAST.CDS.536, bin14.fa_assembly.RAST.CDS.953_mRNA, bin14.fa_assembly.RAST.CDS.953, bin14.fa_assembly.RAST.CDS.7_mRNA, bin14.fa_assembly.RAST.CDS.7, bin14.fa_assembly.RAST.CDS.1717, bin14.fa_assembly.RAST.CDS.8, bin14.fa_assembly.RAST.CDS.8_mRNA, bin14.fa_assembly.RAST.CDS.1717_mRNA